Glutamine/Glutamate/Aspartate/Asparagine Biosynthesis in an organism or community that the file does not name
Subsystem of 2015_10_06_model (marichards/methanococcus), a genome-scale metabolic model of an organism or community that the file does not name. It holds 3 reactions and 5 genes.

- ATP + NH3 + L-Glutamate -> H+ + Phosphate + ADP + L-Glutamine in the cytosol. L-Glutamate:ammonia ligase (ADP-forming) (EC 6.3.1.2), encoded by mmp1206.
- NADP + 2 L-Glutamate <-> H+ + NADPH + L-Glutamine + 2-Oxoglutarate in the cytosol. L-Glutamate:NADP+ oxidoreductase (transaminating) (EC 1.4.1.13), encoded by mmp0082 and mmp0081 and mmp0080.
- H2O + ATP + L-Aspartate + L-Glutamine -> PPi + L-Glutamate + AMP + L-Asparagine in the cytosol. L-aspartate:L-glutamine amido-ligase (AMP-forming) (EC 6.3.5.4), encoded by mmp0918.

Genes: mmp1206, mmp0082, mmp0081, mmp0080, mmp0918